One subsystem of fwgem Ectocarpus sp6 SP, a genome-scale metabolic model of Ectocarpus: 6 reactions and 29 genes.

reaction | equation | compartment | EC | gene rule | PMID
2.7.8.11-RXN | a CDP-diacylglycerol + myo-inositol -> a 1-phosphatidyl-1D-myo-inositol + CMP + H+ | cytosol | - | (Ecto_sp6_S_contig56_14220_1) or (Ecto_sp6_S_contig44_12285_1) | -
1-phosphatidylinositol-3-kinase | a 1-phosphatidyl-1D-myo-inositol + ATP -> a 1-phosphatidyl-1D-myo-inositol 3-phosphate + ADP + H+ | cytosol | - | (Ecto_sp6_S_contig18_5166_1) or (Ecto_sp6_S_contig32_9608_1) or (Ecto_sp6_S_contig20_6120_1) or (Ecto_sp6_S_contig32_9624_1) or (Ecto_sp6_S_contig117_1810_1) or (Ecto_sp6_S_contig32_9624_1 and Ecto_sp6_S_contig32_9608_1) or (Ecto_sp6_S_contig89_17975_1) | -
1-phosphatidylinositol-3-phosphate 5-kinase | a 1-phosphatidyl-1D-myo-inositol 3-phosphate + ATP -> 1-phosphatidyl-1D-myo-inositol 3,5-bisphosphate + ADP + H+ | cytosol | - | (Ecto_sp6_S_contig53_13835_1) or (Ecto_sp6_S_contig15_4114_1) or (Ecto_sp6_S_contig58_14349_1) or (Ecto_sp6_S_contig95_18576_1) | -
1-phosphatidylinositol 4-kinase | a 1-phosphatidyl-1D-myo-inositol + ATP -> ADP + H+ + a 1-phosphatidyl-1D-myo-inositol 4-phosphate | cytosol | - | (Ecto_sp6_S_contig48_12902_1) or (Ecto_sp6_S_contig7_15955_1) or (Ecto_sp6_S_contig86_17728_1) or (Ecto_sp6_S_contig9_18141_1 and Ecto_sp6_S_contig9_18140_1) or (Ecto_sp6_S_contig7_15919_1) or (Ecto_sp6_S_contig27_8264_1) or (Ecto_sp6_S_contig41_11915_1) or (Ecto_sp6_S_contig9_18141_1) | -
ATP:1-phosphatidyl-1D-myo-inositol-4-phosphate 3-phosphotransferase | a 1-phosphatidyl-1D-myo-inositol 4-phosphate + ATP -> a 1-phosphatidyl-1D-myo-inositol 3,4-bisphosphate + ADP + H+ | cytosol | - | Ecto_sp6_S_contig6_14810_1 | -
1-phosphatidylinositol-4-phosphate 5-kinase | a 1-phosphatidyl-1D-myo-inositol 4-phosphate + ATP -> a 1-phosphatidyl-1D-myo-inositol 4,5-bisphosphate + ADP + H+ | cytosol | - | (Ecto_sp6_S_contig90_18352_1) or (Ecto_sp6_S_contig30_9274_1) or (Ecto_sp6_S_contig13_2833_1) or (Ecto_sp6_S_contig132_2995_1) or (Ecto_sp6_S_contig18_5233_1) or (Ecto_sp6_S_contig36_10588_1) or (Ecto_sp6_S_contig82_17477_1) or (Ecto_sp6_S_contig30_9273_1) or (Ecto_sp6_S_contig18_5233_1 and Ecto_sp6_S_contig132_2995_1) or (Ecto_sp6_S_contig30_9274_1 and Ecto_sp6_S_contig30_9273_1) | -

Genes: Ecto_sp6_S_contig18_5166_1, Ecto_sp6_S_contig32_9608_1, Ecto_sp6_S_contig20_6120_1, Ecto_sp6_S_contig32_9624_1, Ecto_sp6_S_contig117_1810_1, Ecto_sp6_S_contig89_17975_1, Ecto_sp6_S_contig48_12902_1, Ecto_sp6_S_contig7_15955_1, Ecto_sp6_S_contig86_17728_1, Ecto_sp6_S_contig9_18141_1, Ecto_sp6_S_contig9_18140_1, Ecto_sp6_S_contig7_15919_1, Ecto_sp6_S_contig27_8264_1, Ecto_sp6_S_contig41_11915_1, Ecto_sp6_S_contig53_13835_1, Ecto_sp6_S_contig15_4114_1, Ecto_sp6_S_contig58_14349_1, Ecto_sp6_S_contig95_18576_1, Ecto_sp6_S_contig6_14810_1, Ecto_sp6_S_contig90_18352_1, Ecto_sp6_S_contig30_9274_1, Ecto_sp6_S_contig13_2833_1, Ecto_sp6_S_contig132_2995_1, Ecto_sp6_S_contig18_5233_1, Ecto_sp6_S_contig36_10588_1, Ecto_sp6_S_contig82_17477_1, Ecto_sp6_S_contig30_9273_1, Ecto_sp6_S_contig56_14220_1, Ecto_sp6_S_contig44_12285_1

Subsystem: 3-phosphoinositide biosynthesis